One subsystem of Generated by homology with MetaCyc database (JunGeng/Microbiota-D3), a genome-scale metabolic model of an organism or community that the file does not name: 7 reactions and 6 genes.

reaction | equation | compartment | EC | gene rule | PMID
fructose-bisphosphate aldolase;fructose-1,6-bisphosphate aldolase;D-fructose-1,6-bisphosphate D-glyceraldehyde-3-phosphate-lyase (glycerone-phosphate-forming);fructose bisphosphate aldolase;D-fructose 1,6-bisphosphate aldolase | beta-D-fructose 1,6-bisphosphate <-> glycerone phosphate + D-glyceraldehyde 3-phosphate | system | 4.1.2.13 | WP_005354848.1 | -
triose phosphate isomerase;D-glyceraldehyde-3-phosphate aldose-ketose-isomerase;triosephosphate isomerase;triose-phosphate isomerase | D-glyceraldehyde 3-phosphate <-> glycerone phosphate | system | 5.3.1.1 | WP_005357436.1 | -
transketolase;D-fructose 6-phosphate:D-glyceraldehyde-3-phosphate glycolaldehydetransferase | D-erythrose 4-phosphate + D-xylulose 5-phosphate <-> beta-D-fructofuranose 6-phosphate + D-glyceraldehyde 3-phosphate | system | 2.2.1.1 | WP_005354217.1 | -
transketolase;sedoheptulose-7-phosphate:D-glyceraldehyde-3-phosphate glycoaldehyde transferase | Sedoheptulose7-phosphate + D-glyceraldehyde 3-phosphate <-> ribose-5-phosphate + D-xylulose 5-phosphate | system | 2.2.1.1 | WP_005354217.1 | -
ribose-5-phosphate isomerase;ribose-5-phosphate isomerase A;ribose 5-phosphate isomerase | ribose-5-phosphate <-> D-ribulose 5-phosphate | system | 5.3.1.6 | WP_005354996.1 | -
ribulose-phosphate 3-epimerase;ribulose phosphate 3-epimerase;pentose-5-phosphate 3-epimerase | D-ribulose 5-phosphate <-> D-xylulose 5-phosphate | system | 5.1.3.1 | WP_005356478.1 | -
phosphoglycerate kinase;3-phosphoglycerate kinase | ATP + 3-phospho-D-glycerate <-> ADP + 3-phospho-D-glyceroyl-phosphate | system | 2.7.2.3 | WP_005357440.1 | -

Subsystem: Calvin-Benson-Bassham cycle